Nucleotide excision repair - Rhodococcus sp. WAY2
KEGG pathway rhwy03420
Organism: Rhodococcus sp. WAY2 (Prokaryotes > Bacteria > Actinomycetota > Rhodococcus)
The steps and any description are KEGG's general ones. This genome's genes are matched to them by orthology.
Only part of this genome's gene assignments is listed here.
Class: Genetic Information Processing > Replication and repair

Nucleotide excision repair (NER) is a mechanism to recognize and repair bulky DNA damage caused by compounds, environmental carcinogens, and exposure to UV-light. In humans hereditary defects in the NER pathway are linked to at least three diseases: xeroderma pigmentosum (XP), Cockayne syndrome (CS), and trichothiodystrophy (TTD). The repair of damaged DNA involves at least 30 polypeptides within two different sub-pathways of NER known as transcription-coupled repair (TCR-NER) and global genome repair (GGR-NER). TCR refers to the expedited repair of lesions located in the actively transcribed strand of genes by RNA polymerase II (RNAP II). In GGR-NER the first step of damage recognition involves XPC-hHR23B complex together with XPE complex (in prokaryotes, uvrAB complex). The following steps of GGR-NER and TCR-NER are similar.

Genes
- ligA (GFS60_05677): DNA ligase (NAD+) [K01972; EC 6.5.1.2]
- polA (GFS60_02776): DNA polymerase I [K02335; EC 2.7.7.7]
